Organism: Escherichia coli DORA_B_14
Category: Metabolite Pathway / Metabolic
Propagated by homology from SMP0641353

## Summary
Phospholipids are membrane components in E. coli. The major phospholipids of E. coli are phosphatidylethanolamine, phosphatidylglycerol, and cardiolipin. All phospholipids contain sn-glycerol-3-phosphate esterified with fatty acids at the sn-1 and sn-2 positions. The reaction starts from a glycerone phosphate (dihydroxyacetone phosphate) produced in glycolysis. The glycerone phosphate is transformed into an sn-glycerol 3-phosphate (glycerol 3 phosphate) by NADPH-driven glycerol-3-phosphate dehydrogenase. sn-Glycerol 3-phosphate is transformed to a 1-acyl-sn-glycerol 3-phosphate (lysophosphatidic acid). This can be achieved by an sn-glycerol-3-phosphate acyltransferase that interacts either with a long-chain acyl-CoA or with an acyl-[acp]. The 1-acyl-sn-glycerol 3-phosphate is transformed into a 1,2-diacyl-sn-glycerol 3-phosphate (phosphatidic acid) through a 1-acylglycerol-3-phosphate O-acyltransferase. This compound is then converted into a CPD-diacylglycerol through a CTP phosphatidate cytididyltransferase. CPD-diacylglycerol can be transformed either into an L-1-phosphatidylserine or an L-1-phosphatidylglycerol-phosphate through a phosphatidylserine synthase or a phosphatidylglycerophosphate synthase, respectively. The L-1-phosphatidylserine transforms into L-1-phosphatidylethanolamine through a phosphatidylserine decarboxylase. On the other hand, L-1-phosphatidylglycerol-phosphate gets transformed into an L-1-phosphatidyl-glycerol through a phosphatidylglycerophosphatase. These 2 products combine to produce a cardiolipin and an ethanolamine. The L-1 phosphatidyl-glycerol can also interact with cardiolipin synthase resulting in a glycerol and a cardiolipin.

## References
PMID 8041620, PMID 9278503, PMID 16738553, PMID 10074094, PMID 6251087, PMID 6997313, PMID 1557036, PMID 2995358, PMID 2002065, PMID 9205837, PMID 3042771, PMID 7610040, PMID 2846511, PMID 8940025, PMID 9097039, PMID 2846510, PMID 8905232

Pathway: Cardiolipin Biosynthesis CL(10:0(3-OH)/16:0/10:0(3-OH)/16:0) (SMP0671710)